Butanoate metabolism in Peptoniphilus harei ERR2221371
Subsystem of AGORA2 Peptoniphilus harei ERR2221371, a genome-scale metabolic model of Peptoniphilus harei ERR2221371, version 2.01. It holds 12 reactions and 1 gene.
Reactions are grouped by the subsystem they have in other AGORA2 strains.

- 2-Oxoglutarate + H+ + NADH <-> 2-hydroxyglutarate + NAD+ in the cytoplasm. 2-hydroxyglutarate dehydrogenase (EC 1.1.99.2), no gene assigned.
- 2-hydroxyglutarate + Acetyl-CoA + H+ <-> 2-hydroxyglutaryl-CoA + Acetate in the cytoplasm. (E)-Glutaconate CoA-transferase (2-hydroxyglutarate) (EC 2.8.3.12), no gene assigned.
- 2-hydroxyglutaryl-CoA -> Glutaconoyl-CoA + H2O in the cytoplasm. 2-hydroxyglutaryl-CoA dehydratase, no gene assigned.
- Glutaconoyl-CoA [cytoplasm] + Sodium [cytoplasm] -> crotonoyl-CoA(4-) [cytoplasm] + CO2 [cytoplasm] + Sodium [extracellular]. Glutaconyl-CoA decarboxylase (EC 4.1.1.70), no gene assigned.
- crotonoyl-CoA(4-) + H+ + NADH <-> Butanoyl-CoA + NAD+ in the cytoplasm. acyl-CoA dehydrogenase (butanoyl-CoA) (EC 1.3.8.1), no gene assigned.
- Acetate + Butanoyl-CoA -> Acetyl-CoA + Butyrate in the cytoplasm. Butyryl-CoA:acetate CoA-transferase (EC 2.8.3.8), no gene assigned.
- Acetyl-CoA + Glutarate <-> Acetate + glutaryl-CoA(5-) in the cytoplasm. (E)-Glutaconate CoA-transferase (glutarate) (EC 2.8.3.12), no gene assigned.
- FAD + glutaryl-CoA(5-) + H+ -> FADH2 + Glutaconoyl-CoA in the cytoplasm. Glutaryl-CoA dehydrogenase (EC 1.3.99.32), no gene assigned.
- crotonoyl-CoA(4-) + Oxidized ferredoxin + 2 H+ + 2 NADH <-> Butanoyl-CoA + Reduced ferredoxin + 2 NAD+ in the cytoplasm. Conversion of crotonoyl-CoA to butyryl-CoA by Bcd-Etf complex, no gene assigned.
- Reduced ferredoxin [cytoplasm] + NAD+ [cytoplasm] <-> Oxidized ferredoxin [cytoplasm] + H+ [extracellular] + NADH [cytoplasm]. Ferredoxin:NAD oxidoreductase, generating a proton motive force (EC 1.18.1.3), no gene assigned.
- Acetoacetyl-CoA + H+ + NADPH -> (S)-3-hydroxybutanoyl-CoA(4-) + NADP+ in the cytoplasm. acetoacetyl-CoA reductase reversible, encoded by ERR2221371.contigs.RAST.CDS.247.
- (S)-3-hydroxybutanoyl-CoA(4-) <-> (R)-3-hydroxybutanoyl-CoA(4-) in the cytoplasm. (S)-3-Hydroxybutanoyl-coa[c] 3-epimerase (EC 5.1.2.3), no gene assigned.